One subsystem of 39485.0 (lanl/friendlyNets), a genome-scale metabolic model of Lachnospira eligens: 9 reactions and 5 genes.
The model file names no subsystems; reactions are grouped by the subsystem or pathway that their identifiers have in BiGG, VMH, KEGG or MetaCyc, so a group may be only a fragment of its pathway.

- D-Ribulose5-phosphate -> Formate + 3-4-dihydroxy-2-butanone4-phosphate + H+ in the cytosol. D-ribulose 5-phosphate formate-lyase (L-3,4-dihydroxybutan-2-one 4-phosphate-forming) (EC 4.1.99.12), encoded by UEA96739.1.
- 4--1-D-Ribitylamino-5-aminouracil + 3-4-dihydroxy-2-butanone4-phosphate -> 6-7-Dimethyl-8--1-D-ribityllumazine + 2 H2O + Phosphate + H+ in the cytosol. 5-amino-6-(D-ribitylamino)uracil butanedionetransferase (EC 2.5.1.78), encoded by UEA96795.1.
- H+ + 2 6-7-Dimethyl-8--1-D-ribityllumazine -> Riboflavin + 4--1-D-Ribitylamino-5-aminouracil in the cytosol. 6,7-Dimethyl-8-(1-D-ribityl)lumazine:6,7-dimethyl-8-(1-D-ribityl)lumazine 2,3-butanediyltransferase (EC 2.5.1.9), encoded by UEA96740.1.
- Riboflavin + ATP -> FMN + ADP + H+ in the cytosol. ATP:riboflavin 5'-phosphotransferase (EC 2.7.1.26), encoded by UEA97143.1.
- ATP + FMN -> PPi + FAD in the cytosol. ATP:FMN adenylyltransferase (EC 2.7.7.2), encoded by UEA97143.1.
- 3 H2O + GTP -> 2,5-Diamino-6-(5'-phosphoribosylamino)-4-pyrimidineone + PPi + Formate + 3 H+ in the cytosol. GTP 7,8-8,9-dihydrolase (diphosphate-forming) (EC 3.5.4.25), encoded by UEA96739.1.
- H2O + H+ + 2,5-Diamino-6-(5'-phosphoribosylamino)-4-pyrimidineone -> 5-Amino-6--5-phosphoribosylaminouracil + NH3 in the cytosol. 2,5-Diamino-6-hydroxy-4-(5-phosphoribosylamino)-pyrimidine 2-aminohydrolase (EC 3.5.4.26), encoded by UEA96741.1.
- 5-Amino-6--5-phosphoribitylaminouracil + NADP <-> NADPH + H+ + 5-Amino-6--5-phosphoribosylaminouracil in the cytosol. 5-amino-6-(5-phosphoribitylamino)uracil:NADP+ 1'-oxidoreductase (EC 1.1.1.193), encoded by UEA96741.1.
- 2,5-diamino-6-ribitylamino-4(3H)-pyrimidinone 5'-phosphate + H2O + H+ -> NH3 + 5-Amino-6--5-phosphoribitylaminouracil in the cytosol. 2,5-diamino-6-ribitylamino-4(3H)-pyrimidinone 5'-phosphate deaminase (EC 3.5.4.-), encoded by UEA96741.1.

Subsystem: Riboflavin metabolism